One subsystem of 338188.169 (emmamglass/ProbioticsAndWomensHealth), a genome-scale metabolic model of Bacteroides finegoldii: 25 reactions and 29 genes.
The model file names no subsystems; reactions are grouped by the subsystem or pathway that their identifiers have in BiGG, VMH, KEGG or MetaCyc, so a group may be only a fragment of its pathway.
Gene identifiers with a prefix, such as bxy:BXY_05450, appear to be sequence matches in KEGG and can belong to other species.

reaction | equation | compartment | EC | gene rule | PMID
L-O-Phosphoserine phosphohydrolase | phosphoserine + H2O -> L-Serine + Phosphate | cytosol | 3.1.3.3 | bxy:BXY_05450 | -
5,10-Methylenetetrahydrofolate:glycine hydroxymethyltransferase | L-Serine + Tetrahydrofolate <-> H2O + Glycine + 5-10-Methylenetetrahydrofolate | cytosol | 2.1.2.1 | bcac:CGC64_12700 | -
Acetyl-Coa:Glycine C-Acetyltransferase | Acetyl-CoA + Glycine <-> L-2-Amino-acetoacetate + CoA | cytosol | 2.3.1.29 | bcae:A4V03_11060 | -
L-Threonine:NAD+ oxidoreductase | NAD + L-Threonine <-> NADH + H+ + L-2-Amino-acetoacetate | cytosol | 1.1.1.103 | spib:G8759_17270 | -
Glycine Transaminase | L-Glutamate + Glyoxalate <-> 2-Oxoglutarate + Glycine | cytosol | 2.6.1.4, 2.6.1.44 | psyn:E9099_01435 | -
3Php Transaminase | 2-Oxoglutarate + phosphoserine <-> L-Glutamate + 3-Phosphonooxypyruvate | cytosol | 2.6.1.52 | bcac:CGC64_11635 | -
Phosphoglycerate Dehydrogenase | 3-Phosphoglycerate + NAD <-> 3-Phosphonooxypyruvate + NADH + H+ | cytosol | 1.1.1.95 | bth:BT_1152 | -
Serine--Glyoxylate Aminotransferase | Glyoxalate + L-Serine <-> Glycine + Hydroxypyruvate | cytosol | 2.6.1.45 | psyn:E9099_01435 | -
Rxn0-5234.M.Chlamyexp.L-Allo-Threonine | L-Allothreonine <-> Glycine + Acetaldehyde | cytosol | 4.1.2.48, 4.1.2.49, 4.1.2.5 | boa:Bovatus_01880 | -
Threonine Aldolase | L-Threonine <-> Glycine + Acetaldehyde | cytosol | 4.1.2.5 | boa:Bovatus_01880 | -
Glycine-Cleavage Complex (Lipoylprotein), Mitochondrial | Glycine + H+ + Lipoylprotein <-> CO2 + S-Aminomethyldihydrolipoylprotein | cytosol | 1.4.4.2 | bcac:CGC64_11670 | -
S-Aminomethyldihydrolipoylprotein:(6S)-Tetrahydrofolate Aminomethyltransferase (Ammonia-Forming) | S-Aminomethyldihydrolipoylprotein + Tetrahydrofolate <-> NH3 + 5-10-Methylenetetrahydrofolate + Dihydrolipolprotein | cytosol | 2.1.2.10 | bcae:A4V03_04360 | -
dihydrolipoylprotein:NAD+ oxidoreductase | Dihydrolipolprotein + NAD <-> Lipoylprotein + NADH + H+ | cytosol | 1.8.1.4 | pdl:Pyrde_0940 or awo:Awo_c01690 or bxy:BXY_23280 | -
D-Glycerate Dehydrogenase | Glycerate + NAD <-> Hydroxypyruvate + NADH + H+ | cytosol | 1.1.1.26, 1.1.1.29, 1.1.1.81 | bcac:CGC64_11390 | -
Serine--Pyruvate Aminotransferase | Pyruvate + L-Serine <-> L-Alanine + Hydroxypyruvate | cytosol | 2.6.1.51 | psyn:E9099_01435 | -
Cdp-Diacylglycerol:L-Serine 3-Phosphatidyltransferase | CDP-diacylglycerol + L-Serine <-> ps_BS + CMP + H+ | cytosol | 2.7.8.8 | sand:H3309_10545 or bcac:CGC64_00300 | -
Tryptophan Synthase | L-Serine + Indoleglycerol phosphate <-> H2O + L-Tryptophan + Glyceraldehyde3-phosphate | cytosol | 4.2.1.20 | bcac:CGC64_14410 or bxy:BXY_00950 or bcac:CGC64_09250 | -
L-Serine Ammonia-Lyase | L-Serine -> NH3 + Pyruvate | cytosol | 4.2.1.13, 4.3.1.17, 4.3.1.19 | btho:Btheta7330_03318 | -
O-Phospho-L-homoserine phospho-lyase (adding water) | O-Phospho-L-homoserine + H2O -> L-Threonine + Phosphate | cytosol | 4.2.3.1, 4.2.99.2 | bxy:BXY_09930 | -
Aspartate Kinase | ATP + L-Aspartate <-> ADP + 4-Phospho-L-aspartate | cytosol | 2.7.2.4 | bcac:CGC64_17580 or bcac:CGC64_15120 or boa:Bovatus_02380 | -
Aspartate-Semialdehyde Dehydrogenase | 4-Phospho-L-aspartate + NADPH + H+ <-> L-Aspartate4-semialdehyde + NADP + Phosphate | cytosol | 1.2.1.11 | bth:BT_3636 or kci:CKCE_0405 | -
Homoserine Dehydrogenase | NAD + L-Homoserine <-> NADH + H+ + L-Aspartate4-semialdehyde | cytosol | 1.1.1.3 | boa:Bovatus_02380 | -
Homoserine Dehydrogenase | NADP + L-Homoserine <-> NADPH + H+ + L-Aspartate4-semialdehyde | cytosol | 1.1.1.3 | boa:Bovatus_02380 | -
R09800 | Ectoine + H2O <-> (2S)-2-acetamido-4-aminobutanoate | cytosol | 3.5.4.44 | rel:REMIM1_PC00148 or htq:FRZ44_08400 | -
Creatine amidinohydrolase | Creatine + H2O -> Urea + Sarcosine | cytosol | 3.5.3.3 | cfn:CFAL_02435 | -

Subsystem: Glycine, serine and threonine metabolism